Protein export - Candidatus Karelsulcia muelleri Sulcia-ALF
KEGG pathway smv03060
Organism: Candidatus Karelsulcia muelleri Sulcia-ALF (Prokaryotes > Bacteria > Bacteroidota > Karelsulcia)
Projected from a reference pathway through KEGG orthologs, so not all of it need apply to this organism.
Only part of this genome's gene assignments is listed here.
Class: Genetic Information Processing > Folding, sorting and degradation

[Genes]
* secA (SULALF_112): preprotein translocase subunit SecA [K03070; EC 7.4.2.8]
* secY (SULALF_199): preprotein translocase subunit SecY [K03076]
* lepB (SULALF_142): signal peptidase I [K03100; EC 3.4.21.89]
